One subsystem of KBase model GCF_000007865.1, a genome-scale metabolic model of Mycobacterium avium subsp. paratuberculosis K-10: 29 reactions and 28 genes.
The model file names no subsystems; reactions are grouped by the subsystem or pathway that their identifiers have in BiGG, VMH, KEGG or MetaCyc, so a group may be only a fragment of its pathway.

1. ATP:CMP phosphotransferase, EC 2.7.4.14, 2.7.4.25
   ATP + CMP + H+ ⇌ ADP + CDP  (cytosol)
   Genes: MAP_RS07180

2. 2'-Deoxycytidine diphosphate:oxidized-thioredoxin 2'-oxidoreductase, EC 1.17.4.1
   CDP + trdrd → H2O + dCDP + trdox  (cytosol)
   Genes: MAP_RS15900 and MAP_RS15870 and MAP_RS15895

3. ATP:dCDP phosphotransferase, EC 2.7.4.6
   ATP + dCDP ⇌ ADP + dCTP  (cytosol)
   Genes: MAP_RS11540

4. ATP:dCMP phosphotransferase, EC 2.7.4.14, 2.7.4.25
   ATP + H+ + dCMP ⇌ ADP + dCDP  (cytosol)
   Genes: MAP_RS07180

5. NADPH:oxidized-thioredoxin oxidoreductase, EC 1.6.4.5, 1.8.1.9
   NADPH + H+ + trdox ⇌ NADP + trdrd  (cytosol)
   Genes: MAP_RS22255 and MAP_RS10040 and MAP_RS22260

6. 2'-Deoxyuridine 5'-diphosphate:oxidized-thioredoxin 2'-oxidoreductase, EC 1.17.4.1
   UDP + trdrd → H2O + dUDP + trdox  (cytosol)
   Genes: MAP_RS15900 and MAP_RS15870 and MAP_RS15895

7. ATP:dUDP phosphotransferase, EC 2.7.4.6
   ATP + dUDP ⇌ ADP + dUTP  (cytosol)
   Genes: MAP_RS11540

8. dUTP nucleotidohydrolase, EC 3.6.1.19, 3.6.1.23
   H2O + dUTP → PPi + 2 H+ + dUMP  (cytosol)
   Genes: MAP_RS14390

9. 5,10-Methylenetetrahydrofolate:dUMP C-methyltransferase, EC 2.1.1.45
   5-10-Methylenetetrahydrofolate + dUMP → dTMP + Dihydrofolate  (cytosol)
   Genes: MAP_RS14680

10. ATP:dTMP phosphotransferase, EC 2.7.4.12, 2.7.4.13, 2.7.4.9
   ATP + H+ + dTMP ⇌ ADP + dTDP  (cytosol)
   Genes: MAP_RS17280

11. ATP:dTDP phosphotransferase, EC 2.7.4.6
   ATP + dTDP ⇌ ADP + TTP  (cytosol)
   Genes: MAP_RS11540

12. ATP:CDP phosphotransferase, EC 2.7.4.6
   ATP + CDP ⇌ ADP + CTP  (cytosol)
   Genes: MAP_RS11540

13. UTP:ammonia ligase(ADP-forming), EC 6.3.4.2
   ATP + NH3 + UTP ⇌ ADP + Phosphate + CTP + 2 H+  (cytosol)
   Genes: MAP_RS07140

14. Orotidine-5'-phosphate:diphosphate phospho-alpha-D-ribosyl-transferase, EC 2.4.2.10
   PRPP + Orotate → PPi + H+ + Orotidylic acid  (cytosol)
   Genes: MAP_RS19790

15. orotidine-5'-phosphate carboxy-lyase (UMP-forming), EC 4.1.1.23
   H+ + Orotidylic acid → CO2 + UMP  (cytosol)
   Genes: MAP_RS05705

16. ATP:UMP phosphotransferase, EC 2.7.4.14, 2.7.4.22, 2.7.4.4
   ATP + H+ + UMP → ADP + UDP  (cytosol)

17. (S)-Dihydroorotate amidohydrolase, EC 3.5.2.3
   H2O + S-Dihydroorotate ⇌ H+ + N-Carbamoyl-L-aspartate  (cytosol)
   Genes: MAP_RS05685

18. ITP:cytidine 5'-phosphotransferase, EC 2.7.1.48
   ITP + Cytidine ⇌ CMP + H+ + IDP  (cytosol)
   Genes: MAP_RS07180

19. thymidine:phosphate deoxy-alpha-D-ribosyltransferase, EC 2.4.2.2, 2.4.2.4
   Phosphate + Thymidine ⇌ Thymine + deoxyribose-1-phosphate  (cytosol)
   Genes: MAP_RS17680

20. deoxyuridine:orthophosphate 2-deoxy-D-ribosyltransferase, EC 2.4.2.1, 2.4.2.23, 2.4.2.3
   Phosphate + Deoxyuridine ⇌ Uracil + deoxyribose-1-phosphate  (cytosol)
   Genes: MAP_RS17630

21. uracil hydro-lyase (adding D-ribose 5-phosphate;pseudouridine-5'-phosphate-forming), EC 3.2.-.-, 4.2.1.70
   Uracil + ribose-5-phosphate → H2O + Pseudouridine 5'-phosphate  (cytosol)
   Genes: (MAP_RS21725 and MAP_RS14825) or (MAP_RS17595 and MAP_RS07175 and MAP_RS06350)

22. UMP:diphosphate phospho-alpha-D-ribosyltransferase, EC 2.4.2.9
   Uracil + PRPP → PPi + H+ + UMP  (cytosol)
   Genes: MAP_RS05675

23. P1,P4-bis(5'-uridyl)-tetraphosphate uridylohydrolase, EC 3.6.1.17
   H2O + UppppU → UTP + H+ + UMP  (cytosol)
   Genes: MAP_RS12800

24. UTP:L-glutamine amido-ligase (ADP-forming), EC 6.3.4.2
   H2O + ATP + L-Glutamine + UTP → ADP + Phosphate + L-Glutamate + CTP + 2 H+  (cytosol)
   Genes: MAP_RS07140

25. ATP:UDP phosphotransferase, EC 2.7.4.6
   ATP + UDP ⇌ ADP + UTP  (cytosol)
   Genes: MAP_RS11540

26. hydrogen-carbonate:L-glutamine amido-ligase (ADP-forming, carbamate-phosphorylating), EC 6.3.5.5
   H2O + 2 ATP + L-Glutamine + H2CO3 → 2 ADP + Phosphate + L-Glutamate + 2 H+ + Carbamoylphosphate  (cytosol)
   Genes: MAP_RS05695 and MAP_RS05700

27. Carbamoyl-phosphate:L-aspartate carbamoyltransferase, EC 2.1.3.2
   L-Aspartate + Carbamoylphosphate → Phosphate + H+ + N-Carbamoyl-L-aspartate  (cytosol)
   Genes: MAP_RS05680

28. Deoxycytidine aminohydrolase, EC 3.5.4.14, 3.5.4.5
   H2O + H+ + Deoxycytidine → NH3 + Deoxyuridine  (cytosol)
   Genes: MAP_RS17685

29. Cytidine aminohydrolase, EC 3.5.4.5
   H2O + H+ + Cytidine → NH3 + Uridine  (cytosol)
   Genes: MAP_RS17685

Genes: MAP_RS07180, MAP_RS11540, MAP_RS05705, MAP_RS19790, MAP_RS05685, MAP_RS17680, MAP_RS21725, MAP_RS14825, MAP_RS17595, MAP_RS07175, MAP_RS06350, MAP_RS05675, MAP_RS07140, MAP_RS05680, MAP_RS12800, MAP_RS05695, MAP_RS05700, MAP_RS17685, MAP_RS15900, MAP_RS15870, MAP_RS15895, MAP_RS17630, MAP_RS14390, MAP_RS17280, MAP_RS22255, MAP_RS10040, MAP_RS22260, MAP_RS14680

Subsystem: Pyrimidine metabolism